Transport, Outer Membrane Porin in an organism or community that the file does not name
Subsystem of SRR9274680.asm1 (Gibbons-Lab/2021_microbiome_course_data), a genome-scale metabolic model of an organism or community that the file does not name. It holds 80 reactions and 1 gene.
The model file names no subsystems; reactions are grouped by the subsystem or pathway that their identifiers have in BiGG, VMH, KEGG or MetaCyc, so a group may be only a fragment of its pathway.

- 4-Aminobutanoate [extracellular space] ⇌ 4-Aminobutanoate [periplasm]. 4-aminobutyrate transport via diffusion (extracellular to periplasm), no gene assigned.
- N-Acetyl-D-glucosamine [extracellular space] ⇌ N-Acetyl-D-glucosamine [periplasm]. N-Acetyl-D-glucosamine transport via diffusion (extracellular to periplasm), no gene assigned.
- Adenine [extracellular space] ⇌ Adenine [periplasm]. Adenine transport via diffusion (extracellular to periplasm), no gene assigned.
- 2-Aminoethylphosphonate [extracellular space] ⇌ 2-Aminoethylphosphonate [periplasm]. AEP transport via diffusion extracellular to periplasm, no gene assigned.
- 2-Oxoglutarate [extracellular space] ⇌ 2-Oxoglutarate [periplasm]. Alpha-ketoglutarate transport via diffusion (extracellular to periplasm), no gene assigned.
- D-Alanyl-D-alanine [extracellular space] ⇌ D-Alanyl-D-alanine [periplasm]. D-alanyl-D-alanine (DalaDala) transport via diffusion (extracellular to periplasm), no gene assigned.
- L-Alanine [extracellular space] ⇌ L-Alanine [periplasm]. L-alanine transport via diffusion (extracellular to periplasm), no gene assigned.
- N-Acetyl-D-glucosamine(anhydrous)N-Acetylmuramic acid [extracellular space] ⇌ N-Acetyl-D-glucosamine(anhydrous)N-Acetylmuramic acid [periplasm]. GlcNAc-anhMurNAc transport via diffusion (extracellular to periplasm), no gene assigned.
- Arbutin [extracellular space] → Arbutin [periplasm]. Arbutin transport via diffusion (extracellular to periplasm), no gene assigned.
- L-Arabinose [extracellular space] ⇌ L-Arabinose [periplasm]. L-arabinose transport via diffusion (extracellular to periplasm), no gene assigned.
- L-Arginine [extracellular space] ⇌ L-Arginine [periplasm]. L-arginine transport via diffusion (extracellular to periplasm), no gene assigned.
- L-Asparagine [extracellular space] ⇌ L-Asparagine [periplasm]. L-asparagine transport via diffusion (extracellular to periplasm), no gene assigned.
- Arsenite [extracellular space] ⇌ Arsenite [periplasm]. Arsenite transport via diffusion (extracellular to periplasm), no gene assigned.
- Beta-Alanine [extracellular space] ⇌ Beta-Alanine [periplasm]. Beta-alanine transport via diffusion (extracellular to periplasm), no gene assigned.
- Cadmium [extracellular space] ⇌ Cadmium [periplasm]. Cadmium (Cd+2) transport via diffusion (extracellular to periplasm), no gene assigned.
- Choline [extracellular space] ⇌ Choline [periplasm]. Choline transport via diffusion (extracellular to periplasm), no gene assigned.
- N,N'-diacetylchitobiose [extracellular space] ⇌ N,N'-diacetylchitobiose [periplasm]. Chitobiose transport via diffusion (extracellular to periplasm), no gene assigned.
- Citrate [extracellular space] ⇌ Citrate [periplasm]. Citrate transport via diffusion (extracellular to periplasm), no gene assigned.
- Cellobiose [extracellular space] ⇌ Cellobiose [periplasm]. Cellobiose transport transport via diffusion extracellular to periplasm, no gene assigned.
- Chloride [extracellular space] ⇌ Chloride [periplasm]. Chloride (Cl-1) transport via diffusion (extracellular to periplasm), no gene assigned.
- Chloramphenicol [extracellular space] ⇌ Chloramphenicol [periplasm]. Chloramphenicol transport via diffusion (extracellular to periplasm), no gene assigned.
- CO2 [extracellular space] ⇌ CO2 [periplasm]. CO2 transport via diffusion (extracellular to periplasm), spontaneous (no gene).
- L-Carnitine [extracellular space] ⇌ L-Carnitine [periplasm]. L-carnitine transport via diffusion (extracellular to periplasm), no gene assigned.
- 1,5-Diaminopentane [extracellular space] ⇌ 1,5-Diaminopentane [periplasm]. 1,5-Diaminopentane transport via diffusion (extracellular to periplasm), no gene assigned.
- Decanoate (n-C10:0) [extracellular space] ⇌ Decanoate (n-C10:0) [periplasm]. Decanoate transport via diffusion (extracellular to periplasm), no gene assigned.
- D-Serine [extracellular space] ⇌ D-Serine [periplasm]. D-serine transport via diffusion (extracellular to periplasm), no gene assigned.
- Ethanolamine [extracellular space] ⇌ Ethanolamine [periplasm]. Ethanolamine transport via diffusion (extracellular), no gene assigned.
- Fe2+ [extracellular space] ⇌ Fe2+ [periplasm]. Iron (II) transport via diffusion (extracellular to periplasm), no gene assigned.
- Iron (Fe3+) [extracellular space] ⇌ Iron (Fe3+) [periplasm]. Iron (III) transport via diffusion (extracellular to periplasm), no gene assigned.
- Sn-Glycero-3-phosphocholine [extracellular space] ⇌ Sn-Glycero-3-phosphocholine [periplasm]. Glycero-3-phosphocholine transport via diffusion (extracellular to periplasm), no gene assigned.
- Sn-Glycero-3-phosphoethanolamine [extracellular space] ⇌ Sn-Glycero-3-phosphoethanolamine [periplasm]. Glycero-3-phosphoethanolamine transport via diffusion (extracellular to periplasm), no gene assigned.
- Sn-Glycero-3-phospho-1-inositol [extracellular space] ⇌ Sn-Glycero-3-phospho-1-inositol [periplasm]. Glycero-3-phospho-1-inositol transport via diffusion (extracellular to periplasm), no gene assigned.
- Glycerophosphoserine [extracellular space] ⇌ Glycerophosphoserine [periplasm]. Glycerophosphserine transport via diffusion (extracellular to periplasm), no gene assigned.
- D-Galactose [extracellular space] ⇌ D-Galactose [periplasm]. D-galactose transport via diffusion (extracellular to periplasm), no gene assigned.
- L-Glutamine [extracellular space] ⇌ L-Glutamine [periplasm]. L-glutamine transport via diffusion (extracellular to periplasm), no gene assigned.
- Glycine betaine [extracellular space] ⇌ Glycine betaine [periplasm]. Glycine betaine transport via diffusion (extracellular to periplasm), no gene assigned.
- H2O [extracellular space] ⇌ H2O [periplasm]. H2O transport via diffusion (extracellular to periplasm), spontaneous (no gene).
- Hydrogen [extracellular space] ⇌ Hydrogen [periplasm]. Hydrogen transport via diffusion (extracellular to periplasm), no gene assigned.
- L-Histidine [extracellular space] ⇌ L-Histidine [periplasm]. L-histidine transport via diffusion (extracellular to periplasm), no gene assigned.
- L-Homoserine [extracellular space] ⇌ L-Homoserine [periplasm]. L-homoserine transport via diffusion (extracellular to periplasm), no gene assigned.
- Hexanoate (n-C6:0) [extracellular space] ⇌ Hexanoate (n-C6:0) [periplasm]. Hexanoate transport via diffusion (extracellular to periplasm), no gene assigned.
- Isocitrate [extracellular space] ⇌ Isocitrate [periplasm]. Citrate transport via diffusion extracellular to periplasm, no gene assigned.
- L-alanine-L-glutamate [extracellular space] ⇌ L-alanine-L-glutamate [periplasm]. L-alanyl-L-glutamate transport via diffusion (extracellular to periplasm), no gene assigned.
- Lactose [extracellular space] ⇌ Lactose [periplasm]. Lactose transport via diffusion (extracellular to periplasm), no gene assigned.
- L-Lysine [extracellular space] ⇌ L-Lysine [periplasm]. L-lysine transport via diffusion (extracellular to periplasm), no gene assigned.
- D-Mannose [extracellular space] ⇌ D-Mannose [periplasm]. D-mannose transport via diffusion (extracellular to periplasm), no gene assigned.
- D-Methionine [extracellular space] ⇌ D-Methionine [periplasm]. D-methionine transport via diffusion (extracellular to periplasm), no gene assigned.
- Magnesium [extracellular space] ⇌ Magnesium [periplasm]. Magnesium (Mg+2) transport via diffusion (extracellular to periplasm), no gene assigned.
- S-Methyl-L-methionine [extracellular space] ⇌ S-Methyl-L-methionine [periplasm]. S-methyl-L-methionine transport via diffusion (extracellular to periplasm), no gene assigned.
- Ammonium [extracellular space] ⇌ Ammonium [periplasm]. Ammonia transport via diffusion (extracellular to periplasm), spontaneous (no gene).
- Nickel [extracellular space] ⇌ Nickel [periplasm]. Nickel transport via diffusion (extracellular to periplasm), no gene assigned.
- Nitrite [extracellular space] ⇌ Nitrite [periplasm]. Nitrite transport via diffusion (extracellular to periplasm), no gene assigned.
- Nitrate [extracellular space] ⇌ Nitrate [periplasm]. Nitrate transport via diffusion (extracellular to periplasm), no gene assigned.
- O2 [extracellular space] ⇌ O2 [periplasm]. Oxygen transport via diffusion (extracellular to periplasm), spontaneous (no gene).
- Octanoate (n-C8:0) [extracellular space] ⇌ Octanoate (n-C8:0) [periplasm]. Octanoate transport via diffusion (extracellular to periplasm), no gene assigned.
- Ornithine [extracellular space] ⇌ Ornithine [periplasm]. Ornithine transport via diffusion (extracellular to periplasm), no gene assigned.
- Phenylacetaldehyde [extracellular space] ⇌ Phenylacetaldehyde [periplasm]. Phenethylacetaldehyde transport via diffusion (extracellular to periplasm), no gene assigned.
- Phenethylamine [extracellular space] ⇌ Phenethylamine [periplasm]. Phenethylamine transport via diffusion (extracellular to periplasm), no gene assigned.
- L-Phenylalanine [extracellular space] ⇌ L-Phenylalanine [periplasm]. L-phenylalanine transport via diffusion (extracellular to periplasm), no gene assigned.
- Propionate (n-C3:0) [extracellular space] ⇌ Propionate (n-C3:0) [periplasm]. Propionate transport via diffusion, no gene assigned.
- L-Proline [extracellular space] ⇌ L-Proline [periplasm]. L-proline transport via diffusion (extracellular to periplasm), no gene assigned.
- Putrescine [extracellular space] ⇌ Putrescine [periplasm]. Putrescine transport via diffusion (extracellular to periplasm), no gene assigned.
- Raffinose [extracellular space] ⇌ Raffinose [periplasm]. Raffinose transport transport via diffusion extracellular to periplasm, no gene assigned.
- D-Ribose [extracellular space] ⇌ D-Ribose [periplasm]. Ribose transport via diffusion (extracellular to periplasm), no gene assigned.
- Selenate [extracellular space] ⇌ Selenate [periplasm]. Selenate transport via diffusion (extracellular to periplasm), no gene assigned.
- L-Serine [extracellular space] ⇌ L-Serine [periplasm]. L-serine transport via diffusion (extracellular to periplasm), no gene assigned.
- Shikimate [extracellular space] ⇌ Shikimate [periplasm]. Shikimate transport via diffusion (extracellular to periplasm), no gene assigned.
- Selenite [extracellular space] ⇌ Selenite [periplasm]. Selenite transport via diffusion (extracellular to periplasm), no gene assigned.
- Sulfite [extracellular space] ⇌ Sulfite [periplasm]. Sulfite transport via diffusion (extracellular to periplasm), no gene assigned.
- Sulfate [extracellular space] ⇌ Sulfate [periplasm]. Sulfate transport via diffusion (extracellular to periplasm), no gene assigned.
- Sucrose [extracellular space] ⇌ Sucrose [periplasm]. Sucrose transport transport via diffusion (extracellular to periplasm), no gene assigned.
- Sucrose [periplasm] → Sucrose [cytosol]. Sucrose transport via permease, encoded by k141_68_21.
- Tetrathionate [extracellular space] ⇌ Tetrathionate [periplasm]. Tetrathionate transport via diffusion extracellular to periplasm, no gene assigned.
- Trehalose [extracellular space] ⇌ Trehalose [periplasm]. Trehalose transport via diffusion (extracellular to periplasm), no gene assigned.
- L-Tryptophan [extracellular space] ⇌ L-Tryptophan [periplasm]. L-tryptophan transport via diffusion (extracellular to periplasm), no gene assigned.
- L-Tyrosine [extracellular space] ⇌ L-Tyrosine [periplasm]. L-tyrosine transport via diffusion (extracellular to periplasm), no gene assigned.
- Urate [extracellular space] ⇌ Urate [periplasm]. Uric acid transport, no gene assigned.
- Uracil [extracellular space] ⇌ Uracil [periplasm]. Uracil transport via diffusion (extracellular to periplasm), no gene assigned.
- Xanthine [extracellular space] ⇌ Xanthine [periplasm]. Xanthine transport via diffusion (extracellular to periplasm), no gene assigned.
- D-Xylose [extracellular space] ⇌ D-Xylose [periplasm]. D-xylose transport via diffusion (extracellular to periplasm), no gene assigned.